# RNA degradation - Bacillus sp. OxB-1
KEGG pathway baco03018
Organism: Bacillus sp. OxB-1 (Prokaryotes > Bacteria > Bacilli > Bacillus)
The steps and any description are KEGG's general ones. This genome's genes are matched to them by orthology.
Class: Genetic Information Processing > Folding, sorting and degradation

## Genes
OXB_0149: enolase [K01689; EC 4.2.1.11]
OXB_2096: polynucleotide phosphorylase [K00962; EC 2.7.7.8]
OXB_0144: ribonuclease R [K12573; EC 3.1.13.1]
OXB_0480: ATP-dependent RNA helicase exp9 [K05592; EC 5.6.2.7]
OXB_2320: ATP-dependent DNA helicase RecQ [K03654; EC 5.6.2.4]
OXB_3229: ATP-dependent DNA helicase RecQ [K03654; EC 5.6.2.4]
OXB_1418: transcription termination factor rho [K03628]
OXB_2118: phosphodiesterase [K18682; EC 3.1.-.-]
OXB_1899: metallo-beta-lactamase superfamily hydrolase [K12574; EC 3.1.-.-]
OXB_2103: metallo-beta-lactamase superfamily hydrolase [K12574; EC 3.1.-.-]
OXB_3272: 6-phosphofructokinase [K00850; EC 2.7.1.11]
OXB_3027: molecular chaperone dnak [K04043]
OXB_0448: molecular chaperone groel [K04077; EC 5.6.1.7]
OXB_2129: RNA-binding protein hfq [K03666]
